487215.4 (emmamglass/Bacterial_Pathogens_GENRE_Database): Glycine, serine and threonine metabolism
Organism: Streptococcus pyogenes Alab49
7 reactions and 10 genes.
The model file names no subsystems; reactions are grouped by the subsystem or pathway that their identifiers have in BiGG, VMH, KEGG or MetaCyc, so a group may be only a fragment of its pathway.
Gene identifiers with a prefix, such as stz:SPYALAB49_000781, appear to be sequence matches in KEGG and can belong to other species.

reaction | equation | compartment | EC | gene rule | PMID
rxn30386_c: dihydrolipoylprotein:NAD+ oxidoreductase | Dihydrolipolprotein + NAD <-> Lipoylprotein + NADH + H+ | cytosol | 1.8.1.4 | stz:SPYALAB49_000781 | -
rxn30983_c: L-O-Phosphoserine phosphohydrolase | phosphoserine + H2O -> Phosphate + L-Serine | cytosol | 3.1.3.3 | pmg:P9301_05411 or obj:EIO64_02585 | -
rxn32961_c: L-Serine Ammonia-Lyase | L-Serine -> NH3 + Pyruvate | cytosol | 4.2.1.13, 4.3.1.17, 4.3.1.19 | spm:spyM18_2225 or spm:spyM18_2224 | -
rxn38130_c: 5,10-Methylenetetrahydrofolate:glycine hydroxymethyltransferase | L-Serine + Tetrahydrofolate <-> H2O + Glycine + 5-10-Methylenetetrahydrofolate | cytosol | 2.1.2.1 | stz:SPYALAB49_000864 | -
rxn33374_c: Aspartate-Semialdehyde Dehydrogenase | 4-Phospho-L-aspartate + NADPH + H+ <-> NADP + Phosphate + L-Aspartate4-semialdehyde | cytosol | 1.2.1.11 | kci:CKCE_0405 | -
rxn04786_c: L-2,4-diaminobutyrate:2-oxoglutarate 4-aminotransferase | L-Aspartate4-semialdehyde + L-Glutamate <-> L-2,4-Diaminobutyrate + 2-Oxoglutarate | cytosol | 2.6.1.-, 2.6.1.76 | thk:CCZ27_04215 | -
rxn16641_c: R09800 | Ectoine + H2O <-> (2S)-2-acetamido-4-aminobutanoate | cytosol | 3.5.4.44 | cace:CACET_c38080 or bcl:ABC0020 | -